AGORA2 Streptococcus pneumoniae CGSP14: Pyrimidine synthesis
Organism: Streptococcus pneumoniae CGSP14
22 reactions and 15 genes.

- 2 ATP + L-glutamine + H2O + Bicarbonate → 2 ADP + Carbamoyl phosphate + L-glutamate + 2 H+ + phosphate in the cytosol. Carbamoyl-Phosphate Synthase (Glutamine-Hydrolysing) (EC 6.3.5.5), encoded by 516950.5.1329_1.peg or 516950.5.1330_4.peg. Rhea 18636; KEGG R00575; MetaNetX MNXR96485.
- L-aspartate + Carbamoyl phosphate → N-Carbamoyl-L-aspartate + H+ + phosphate in the cytosol. aspartate carbamoyltransferase (EC 2.1.3.2), encoded by 516950.5.1331_5.peg. Rhea 20016; KEGG R01397; MetaNetX MNXR96080.
- (S)-dihydroorotate + H2O ⇌ N-Carbamoyl-L-aspartate + H+ in the cytosol. Dihydroorotase (EC 3.5.2.3), encoded by 516950.5.1209_6.peg. Rhea 24299; KEGG R01993; MetaNetX MNXR97428.
- ATP + L-glutamine + H2O + UTP → ADP + CTP + L-glutamate + 2 H+ + phosphate in the cytosol. CTP Synthase (Glutamine) (EC 6.3.4.2), encoded by 516950.5.509_19.peg. Rhea 26429; KEGG R00573; MetaNetX MNXR96945.
- (S)-dihydroorotate + Fumarate → Orotate + Succinate in the cytosol. Fumarate dependent DHORD (EC 1.3.98.1), encoded by 516950.5.772_9.peg.
- Orotate + 5-Phospho-alpha-D-ribose 1-diphosphate → Orotidine 5-phosphate + Diphosphate in the cytosol. Orotidine-5-phosphate pyrophosphate phosphoribosyltransferase (EC 2.4.2.10), encoded by 516950.5.711_13.peg. MetaNetX MNXR69599.
- H+ + Orotidine 5-phosphate → CO2 + UMP in the cytosol. Orotidine-5-Phosphate Decarboxylase (EC 4.1.1.23), encoded by 516950.5.710_14.peg. Rhea 11599; KEGG R00965; MetaNetX MNXR102190.
- ATP + Uridine → ADP + H+ + UMP in the cytosol. Uridine Kinase (ATP:Uridine) (EC 2.7.1.213, 2.7.1.48), encoded by SPCG_RS05650. KEGG R00964; MetaNetX MNXR105162.
- Cytidine + dCTP → CMP + dCDP + H+ in the cytosol. cytidine kinase (dCTP:Cytidine) (EC 2.7.1.48), encoded by SPCG_RS05650. MetaNetX MNXR73903.
- Cytidine + dUTP → CMP + dUDP + H+ in the cytosol. cytidine kinase (dUTP:Cytidine) (EC 2.7.1.48), encoded by SPCG_RS05650. MetaNetX MNXR73904.
- Cytidine + dATP → CMP + dADP + H+ in the cytosol. cytidine kinase (dATP:Cytidine) (EC 2.7.1.48), encoded by SPCG_RS05650. MetaNetX MNXR59265.
- Cytidine + dGTP → CMP + dGDP + H+ in the cytosol. cytidine kinase (dGTP:Cytidine) (EC 2.7.1.48), encoded by SPCG_RS05650. MetaNetX MNXR73843.
- Cytidine + dTTP → CMP + dTDP + H+ in the cytosol. cytidine kinase (dTTP:Cytidine) (EC 2.7.1.48), encoded by SPCG_RS05650. MetaNetX MNXR73844.
- GTP + Uridine → GDP + H+ + UMP in the cytosol. uridine kinase (GTP:Uridine) (EC 2.7.1.48), encoded by SPCG_RS05650. KEGG R00968; MetaNetX MNXR105163.
- ITP(3-) + Uridine → H+ + IDP(3-) + UMP in the cytosol. uridine kinase (ITP:Uridine) (EC 2.7.1.48), encoded by SPCG_RS05650. KEGG R00970; MetaNetX MNXR105164.
- Uridine + UTP → H+ + UDP + UMP in the cytosol. uridine kinase (UTP:Uridine) (EC 2.7.1.48), encoded by SPCG_RS05650. MetaNetX MNXR73712.
- dCTP + Uridine → dCDP + H+ + UMP in the cytosol. uridine kinase (dCTP:Uridine) (EC 2.7.1.48), encoded by SPCG_RS05650. MetaNetX MNXR73895.
- dUTP + Uridine → dUDP + H+ + UMP in the cytosol. uridine kinase (dUTP:Uridine) (EC 2.7.1.48), encoded by SPCG_RS05650. MetaNetX MNXR73896.
- dATP + Uridine → dADP + H+ + UMP in the cytosol. uridine kinase (dATP:Uridine) (EC 2.7.1.48), encoded by SPCG_RS05650. MetaNetX MNXR59266.
- dGTP + Uridine → dGDP + H+ + UMP in the cytosol. uridine kinase (dGTP:Uridine) (EC 2.7.1.48), encoded by SPCG_RS05650. MetaNetX MNXR73814.
- dTTP + Uridine → dTDP + H+ + UMP in the cytosol. uridine kinase (dTTP:Uridine) (EC 2.7.1.48), encoded by SPCG_RS05650. MetaNetX MNXR73845.
- alpha-D-Ribose 5-phosphate + uracil ⇌ H2O + Pseudouridine 5-phosphate in the cytosol. yUMP synthetase (EC 4.2.1.70), encoded by (SPCG_RS08170 and SPCG_RS05635) or unknown genes and SPCG_RS04700 and (SPCG_RS01515 or SPCG_RS03340) and SPCG_RS09570 and unknown gene). MetaNetX MNXR70083.